Ubiquinone and other terpenoid-quinone biosynthesis in Clostridium novyi NT
Subsystem of Clostridium_18 (cgj-tang/MAMBO_MCMC_run), a genome-scale metabolic model of Clostridium novyi NT. It holds 8 reactions and 4 genes.
The model file names no subsystems; reactions are grouped by the subsystem or pathway that their identifiers have in BiGG, VMH, KEGG or MetaCyc, so a group may be only a fragment of its pathway.

1. L-Tyrosine:2-oxoglutarate aminotransferase (rxn00527_c0), EC 2.6.1.1, 2.6.1.5, 2.6.1.57
   2-Oxoglutarate + L-Tyrosine <=> L-Glutamate + p-hydroxyphenylpyruvate  (cytosol_0)
   Genes: ((fig|386415.7.peg.1226) or (fig|386415.7.peg.563) or (fig|386415.7.peg.1225)) or (unknown gene and (fig|386415.7.peg.172))

2. chorismate pyruvate-lyase (4-hydroxybenzoate-forming) (rxn00966_c0), EC 4.1.3.40
   Chorismate => Pyruvate + 4-Hydroxybenzoate  (cytosol_0)
   Genes: unknown gene

3. all trans octaprenyl diphosphate 4 hydroxybenzoate 3 octaprenyltransferase (rxn03893_c0), EC 2.5.1.-, 2.5.1.39
   4-Hydroxybenzoate + Farnesylfarnesylgeraniol => PPi + H+ + 3-Octaprenyl-4-hydroxybenzoate  (cytosol_0)
   Genes: unknown gene

4. 3 octaprenyl 4 hydroxybenzoate carboxy lyase (rxn03393_c0), EC 4.1.1.-
   H+ + 3-Octaprenyl-4-hydroxybenzoate => CO2 + 2-Octaprenylphenol  (cytosol_0)
   Genes: unknown gene

5. S adenosyl L methionine 3 all trans octaprenylbenzene 1 2 diol 2 O methyltransferase (rxn03395_c0), EC 2.1.1.222
   S-Adenosyl-L-methionine + 2-Octaprenyl-6-hydroxyphenol => S-Adenosyl-homocysteine + H+ + 2-Octaprenyl-6-methoxyphenol  (cytosol_0)
   Genes: unknown gene

6. rxn03397_c0, EC 2.1.1.201
   S-Adenosyl-L-methionine + 2-Octaprenyl-6-methoxy-1,4-benzoquinone => S-Adenosyl-homocysteine + H+ + 2-Octaprenyl-3-methyl-6-methoxy-1,4-benzoquinone  (cytosol_0)
   Genes: unknown gene

7. 2 Octaprenyl 3 methyl 6 methoxy 1 4 benzoquinone NADPH2 oxygen oxidoreductase (rxn04139_c0), EC 1.14.13.-
   NADPH + O2 + H+ + 2-Octaprenyl-3-methyl-6-methoxy-1,4-benzoquinone => H2O + NADP + 2-Octaprenyl-3-methyl-5-hydroxy-6-methoxy-1,4-benzoquinone  (cytosol_0)
   Genes: unknown gene

8. 3-demethylubiquinone-9 3-o-methyltransferase (rxn11946_c0), EC 2.1.1.64
   S-Adenosyl-L-methionine + 2-Octaprenyl-3-methyl-5-hydroxy-6-methoxy-1,4-benzoquinone => S-Adenosyl-homocysteine + H+ + Ubiquinone-8  (cytosol_0)
   Genes: unknown gene